A KEGG organism pathway
Organism: Bacillaceae bacterium IKA-2 (Prokaryotes > Bacteria > Bacilli > unclassified Bacillaceae)
Derived from the reference map by orthology, which does not show that the pathway is active here.
Only part of this genome's gene assignments is listed here. (part 3 of 4)

## Reaction sequence 41 (genes listed for only part of it)
1) L-Aspartate <=> Iminoaspartate. L-Aspartate + Oxygen <=> Iminoaspartate + Hydrogen peroxide (R00481, EC 1.4.3.16). Catalysed by L-aspartate oxidase: nadB (RJD24_03780).
2) Iminoaspartate <=> Quinolinate. Quinolinate + 2 H2O + Orthophosphate <=> Iminoaspartate + Glycerone phosphate (R04292, EC 2.5.1.72). Catalysed by quinolinate synthase: nadA (RJD24_03790).
3) Quinolinate <=> Nicotinate D-ribonucleotide. Nicotinate D-ribonucleotide + Diphosphate + CO2 <=> Quinolinate + 5-Phospho-alpha-D-ribose 1-diphosphate (R03348, EC 2.4.2.19). Catalysed by nicotinate-nucleotide pyrophosphorylase (carboxylating): nadC (RJD24_03785).
4) Nicotinate D-ribonucleotide <=> Deamino-NAD+. Reaction R03005.
5) Deamino-NAD+ <=> NAD+. Reaction R00189 or R00257.

## Reaction sequence 42 (genes listed for only part of it)
1) Pyruvate <=> (R)-2-Methylmalate. Reaction R07399.
2) (R)-2-Methylmalate <=> 2-Methylmaleate. (R)-2-Methylmalate <=> 2-Methylmaleate + H2O (R03896, EC 4.2.1.35). Catalysed by 3-isopropylmalate/(R)-2-methylmalate dehydratase large subunit: leuC; 3-isopropylmalate/(R)-2-methylmalate dehydratase small subunit: leuD.
3) 2-Methylmaleate <=> D-erythro-3-Methylmalate. 2-Methylmaleate + H2O <=> D-erythro-3-Methylmalate (R03898, EC 4.2.1.35). Catalysed by 3-isopropylmalate/(R)-2-methylmalate dehydratase large subunit: leuC; 3-isopropylmalate/(R)-2-methylmalate dehydratase small subunit: leuD.
4) D-erythro-3-Methylmalate <=> 2-Oxobutanoate. 2-Oxobutanoate + CO2 + NADH + H+ <=> D-erythro-3-Methylmalate + NAD+ (R00994, EC 1.1.1.85). Catalysed by 3-isopropylmalate dehydrogenase: leuB.

## Reaction sequence 43 (genes listed for only part of it)
1) Chorismate <=> 3-[(1-Carboxyvinyl)oxy]benzoate. Reaction R10666.
2) 3-[(1-Carboxyvinyl)oxy]benzoate <=> 6-Amino-6-deoxyfutalosine. S-Adenosyl-L-methionine + 3-[(1-Carboxyvinyl)oxy]benzoate + H2O <=> 6-Amino-6-deoxyfutalosine + L-Methionine + HCO3- (R10667, EC 2.5.1.120). Catalysed by aminodeoxyfutalosine synthase: mqnE (RJD24_18290).
3) 6-Amino-6-deoxyfutalosine <=> Dehypoxanthine futalosine. Reaction R10668.
4) Dehypoxanthine futalosine <=> Cyclic dehypoxanthine futalosine. Dehypoxanthine futalosine + S-Adenosyl-L-methionine <=> Cyclic dehypoxanthine futalosine + 5'-Deoxyadenosine + L-Methionine (R08588, EC 1.21.98.1). Catalysed by cyclic dehypoxanthinyl futalosine synthase: mqnC (RJD24_16390).
5) Cyclic dehypoxanthine futalosine <=> 1,4-Dihydroxy-6-naphthoate. Cyclic dehypoxanthine futalosine <=> 1,4-Dihydroxy-6-naphthoate + Glycerone (R08589, EC 4.1.99.29). Catalysed by 5,8-dihydroxy-2-naphthoate synthase: RJD24_20690.

## Reaction sequence 44 (genes listed for only part of it)
1) UDP-N-acetyl-alpha-D-glucosamine <=> UDP-2-acetamido-2,6-dideoxy-beta-L-arabino-hexos-4-ulose. Reaction R09697.
2) UDP-2-acetamido-2,6-dideoxy-beta-L-arabino-hexos-4-ulose <=> UDP-2-acetamido-2,6-dideoxy-beta-L-lyxo-4-hexulose (R12553, EC 1.1.1.367). Catalysed by UDP-2-acetamido-2,6-beta-L-arabino-hexul-4-ose reductase: RJD24_02490.
3) UDP-2-acetamido-2,6-dideoxy-beta-L-lyxo-4-hexulose <=> UDP-2-acetamido-2,6-dideoxy-beta-L-talose. UDP-2-acetamido-2,6-dideoxy-beta-L-lyxo-4-hexulose + NADPH + H+ <=> UDP-2-acetamido-2,6-dideoxy-beta-L-talose + NADP+ (R12552, EC 1.1.1.367). Catalysed by UDP-2-acetamido-2,6-beta-L-arabino-hexul-4-ose reductase: RJD24_02490.
4) UDP-2-acetamido-2,6-dideoxy-beta-L-talose <=> UDP-N-acetyl-beta-L-fucosamine (R10676, EC 5.1.3.28). Catalysed by UDP-N-acetyl-L-fucosamine synthase: wecB (RJD24_02495).

## Reaction sequence 45 (genes listed for only part of it)
1) Propanoyl-CoA <=> (S)-Methylmalonyl-CoA. Reaction R01859.
2) (S)-Methylmalonyl-CoA <=> (R)-Methylmalonyl-CoA. (R)-Methylmalonyl-CoA <=> (S)-Methylmalonyl-CoA (R02765, EC 5.1.99.1). Catalysed by methylmalonyl-CoA/ethylmalonyl-CoA epimerase: mce (RJD24_05330).
3) (R)-Methylmalonyl-CoA <=> Succinyl-CoA (R00833, EC 5.4.99.2). Catalysed by methylmalonyl-CoA mutase: RJD24_15455.

## Reaction sequence 46 (genes listed for only part of it)
1) D-Galactose <=> alpha-D-Galactose. Reaction R10619.
2) alpha-D-Galactose <=> alpha-D-Galactose 1-phosphate. Reaction R01092.
3) alpha-D-Galactose 1-phosphate + UDP-glucose <=> UDP-alpha-D-galactose + D-Glucose 1-phosphate. UDP-glucose + alpha-D-Galactose 1-phosphate <=> D-Glucose 1-phosphate + UDP-alpha-D-galactose (R00955, EC 2.7.7.12). Catalysed by UDPglucose--hexose-1-phosphate uridylyltransferase: galT (RJD24_03170).
4) UDP-alpha-D-galactose <=> UDP-glucose. UDP-glucose <=> UDP-alpha-D-galactose (R00291, EC 5.1.3.2). Catalysed by UDP-glucose 4-epimerase: galE (RJD24_03165), galE (RJD24_19900).

## Reaction sequence 47 (genes listed for only part of it)
1) Octanoyl-[acp] <=> [Lipoyl-carrier protein E2]-N6-octanoyl-L-lysine. Reaction R12427.
2) [Lipoyl-carrier protein E2]-N6-octanoyl-L-lysine <=> Enzyme N6-(dihydrolipoyl)lysine. [Lipoyl-carrier protein E2]-N6-octanoyl-L-lysine + [Fe-S] cluster scaffold protein carrying a [4Fe-4S]2+ cluster + 2 S-Adenosyl-L-methionine + 2 Reduced [2Fe-2S] ferredoxin + 8 H+ <=> Enzyme N6-(dihydrolipoyl)lysine + [Fe-S] cluster scaffold protein + 2 Hydrogen sulfide + 4 Fe2+ + 2 L-Methionine + 2 5'-Deoxyadenosine + 2 Oxidized [2Fe-2S] ferredoxin (R12423, EC 2.8.1.8). Catalysed by lipoyl synthase: lipA (RJD24_18415).
3) From the substrate of step 1: Octanoyl-[acp] <=> [Glycine cleavage system H]-N6-octanoyl-L-lysine. Reaction R12428.
4) [Glycine cleavage system H]-N6-octanoyl-L-lysine <=> Dihydrolipoylprotein. [Glycine cleavage system H]-N6-octanoyl-L-lysine + [Fe-S] cluster scaffold protein carrying a [4Fe-4S]2+ cluster + 2 S-Adenosyl-L-methionine + 2 Reduced [2Fe-2S] ferredoxin + 8 H+ <=> Dihydrolipoylprotein + [Fe-S] cluster scaffold protein + 2 Hydrogen sulfide + 4 Fe2+ + 2 L-Methionine + 2 5'-Deoxyadenosine + 2 Oxidized [2Fe-2S] ferredoxin (R12424, EC 2.8.1.8). Catalysed by lipoyl synthase: lipA.

## Further reactions
trans-Hexadec-2-enoyl-CoA <=> (S)-3-Hydroxyhexadecanoyl-CoA. (S)-3-Hydroxyhexadecanoyl-CoA <=> trans-Hexadec-2-enoyl-CoA + H2O (R04738, EC 4.2.1.17). Catalysed by enoyl-CoA hydratase: RJD24_16215.
trans-Tetradec-2-enoyl-CoA <=> (S)-3-Hydroxytetradecanoyl-CoA. (S)-3-Hydroxytetradecanoyl-CoA <=> trans-Tetradec-2-enoyl-CoA + H2O (R04740, EC 4.2.1.17). Catalysed by enoyl-CoA hydratase: RJD24_16215.
2-trans-Dodecenoyl-CoA <=> (S)-3-Hydroxydodecanoyl-CoA. (S)-3-Hydroxydodecanoyl-CoA <=> 2-trans-Dodecenoyl-CoA + H2O (R04170, EC 4.2.1.17). Catalysed by enoyl-CoA hydratase: RJD24_16215.
trans-Dec-2-enoyl-CoA <=> (S)-Hydroxydecanoyl-CoA. (S)-Hydroxydecanoyl-CoA <=> trans-Dec-2-enoyl-CoA + H2O (R04744, EC 4.2.1.17). Catalysed by enoyl-CoA hydratase: RJD24_16215.
trans-Oct-2-enoyl-CoA <=> (S)-3-Hydroxyoctanoyl-CoA. (S)-3-Hydroxyoctanoyl-CoA <=> trans-Oct-2-enoyl-CoA + H2O (R04746, EC 4.2.1.17). Catalysed by enoyl-CoA hydratase: RJD24_16215.
Crotonoyl-CoA <=> (S)-3-Hydroxybutanoyl-CoA. (S)-3-Hydroxybutanoyl-CoA <=> Crotonoyl-CoA + H2O (R03026, EC 4.2.1.17). Catalysed by enoyl-CoA hydratase: RJD24_16215.
Acetyl-CoA <=> Malonyl-CoA. ATP + Acetyl-CoA + HCO3- <=> ADP + Orthophosphate + Malonyl-CoA (R00742, EC 6.4.1.2). Catalysed by acetyl-CoA carboxylase carboxyl transferase subunit beta: accD (RJD24_16515).
Malonyl-CoA + Acyl-carrier protein <=> Malonyl-[acyl-carrier protein]. Malonyl-CoA + Acyl-carrier protein <=> CoA + Malonyl-[acyl-carrier protein] (R01626, EC 2.3.1.39). Catalysed by [acyl-carrier-protein] S-malonyltransferase: fabD (RJD24_13620).
Acetaldehyde <=> Acetyl-CoA. Acetaldehyde + CoA + NAD+ <=> Acetyl-CoA + NADH + H+ (R00228, EC 1.2.1.10). Catalysed by acetaldehyde dehydrogenase / alcohol dehydrogenase: adhE (RJD24_10895).
(2S)-Ethylmalonyl-CoA <=> (2R)-Ethylmalonyl-CoA (R09979, EC 5.1.99.1). Catalysed by methylmalonyl-CoA/ethylmalonyl-CoA epimerase: mce.
2-Oxoglutarate <=> L-Glutamate. L-Glutamate + NADP+ + H2O <=> 2-Oxoglutarate + Ammonia + NADPH + H+ (R00248, EC 1.4.1.4). Catalysed by glutamate dehydrogenase (NADP+): gdhA (RJD24_07245).
7,8-Dihydroneopterin <=> 6-(Hydroxymethyl)-7,8-dihydropterin. 7,8-Dihydroneopterin <=> Glycolaldehyde + 6-(Hydroxymethyl)-7,8-dihydropterin (R03504, EC 4.1.2.25). Catalysed by 7,8-dihydroneopterin aldolase/epimerase/oxygenase: folB (RJD24_00905).
6-(Hydroxymethyl)-7,8-dihydropterin <=> 6-Hydroxymethyl-7,8-dihydropterin diphosphate. ATP + 6-(Hydroxymethyl)-7,8-dihydropterin <=> AMP + 6-Hydroxymethyl-7,8-dihydropterin diphosphate (R03503, EC 2.7.6.3). Catalysed by 2-amino-4-hydroxy-6-hydroxymethyldihydropteridine diphosphokinase: folK (RJD24_00900).
6-(Hydroxymethyl)-7,8-dihydropterin <=> Dihydropteroate. 6-(Hydroxymethyl)-7,8-dihydropterin + 4-Aminobenzoate <=> Dihydropteroate + H2O (R03066, EC 2.5.1.15). Catalysed by dihydropteroate synthase: folP (RJD24_00910).
6-Hydroxymethyl-7,8-dihydropterin diphosphate <=> Dihydropteroate. 6-Hydroxymethyl-7,8-dihydropterin diphosphate + 4-Aminobenzoate <=> Diphosphate + Dihydropteroate (R03067, EC 2.5.1.15). Catalysed by dihydropteroate synthase: folP.
L-Methionine <=> S-Adenosyl-L-methionine. Orthophosphate + Diphosphate + S-Adenosyl-L-methionine <=> ATP + L-Methionine + H2O (R00177, EC 2.5.1.6). Catalysed by S-adenosylmethionine synthetase: metK (RJD24_17095).
5-Methylthio-D-ribose <=> S-Methyl-5-thio-D-ribose 1-phosphate. ATP + 5-Methylthio-D-ribose <=> ADP + S-Methyl-5-thio-D-ribose 1-phosphate (R04143, EC 2.7.1.100). Catalysed by 5-methylthioribose kinase: mtnK (RJD24_10625).
S-Methyl-5-thio-D-ribose 1-phosphate <=> S-Methyl-5-thio-D-ribulose 1-phosphate (R04420, EC 5.3.1.23). Catalysed by methylthioribose-1-phosphate isomerase: mtnA (RJD24_10630).
Uroporphyrinogen III <=> Precorrin 2. 2 S-Adenosyl-L-methionine + Uroporphyrinogen III <=> 2 S-Adenosyl-L-homocysteine + Precorrin 2 (R03194, EC 2.1.1.107). Catalysed by uroporphyrinogen III methyltransferase / synthase: cobA.
5-Oxopentanoate <=> Glutarate. 5-Oxopentanoate + NAD+ + H2O <=> Glutarate + NADH + H+ (R02401, EC 1.2.1.20). Catalysed by succinate-semialdehyde dehydrogenase / glutarate-semialdehyde dehydrogenase: RJD24_20115.
2,5-Diamino-6-(5-phospho-D-ribosylamino)pyrimidin-4(3H)-one <=> 5-Amino-6-(5'-phosphoribosylamino)uracil. 2,5-Diamino-6-(5-phospho-D-ribosylamino)pyrimidin-4(3H)-one + H2O <=> 5-Amino-6-(5'-phosphoribosylamino)uracil + Ammonia (R03459, EC 3.5.4.26). Catalysed by diaminohydroxyphosphoribosylaminopyrimidine deaminase / 5-amino-6-(5-phosphoribosylamino)uracil reductase: ribD (RJD24_05800).
5-Amino-6-(5'-phosphoribosylamino)uracil <=> 5-Amino-6-(5'-phospho-D-ribitylamino)uracil. 5-Amino-6-(5'-phospho-D-ribitylamino)uracil + NADP+ <=> 5-Amino-6-(5'-phosphoribosylamino)uracil + NADPH + H+ (R03458, EC 1.1.1.193). Catalysed by diaminohydroxyphosphoribosylaminopyrimidine deaminase / 5-amino-6-(5-phosphoribosylamino)uracil reductase: ribD.
5-Amino-6-(1-D-ribitylamino)uracil + L-3,4-Dihydroxybutan-2-one 4-phosphate <=> 6,7-Dimethyl-8-(D-ribityl)lumazine. 5-Amino-6-(1-D-ribitylamino)uracil + L-3,4-Dihydroxybutan-2-one 4-phosphate <=> 6,7-Dimethyl-8-(D-ribityl)lumazine + 2 H2O + Orthophosphate (R04457, EC 2.5.1.78). Catalysed by 6,7-dimethyl-8-ribityllumazine synthase: ribE (RJD24_05815).
6,7-Dimethyl-8-(D-ribityl)lumazine <=> Riboflavin. 2 6,7-Dimethyl-8-(D-ribityl)lumazine <=> Riboflavin + 5-Amino-6-(1-D-ribitylamino)uracil (R00066, EC 2.5.1.9). Catalysed by riboflavin synthase: ribE (RJD24_05805).
L-Homoserine <=> O-Succinyl-L-homoserine. Succinyl-CoA + L-Homoserine <=> CoA + O-Succinyl-L-homoserine (R01777, EC 2.3.1.46). Catalysed by homoserine O-succinyltransferase/O-acetyltransferase: metA (RJD24_11905).
L-Homoserine <=> O-Phospho-L-homoserine. ATP + L-Homoserine <=> ADP + O-Phospho-L-homoserine (R01771, EC 2.7.1.39). Catalysed by homoserine kinase: thrB (RJD24_18315).
L-Cystathionine <=> L-Homocysteine. L-Cystathionine + H2O <=> L-Homocysteine + Ammonia + Pyruvate (R01286, EC 4.4.1.13). Catalysed by cysteine-S-conjugate beta-lyase: metC (RJD24_06115).
L-Homocysteine <=> L-Methionine. 5-Methyltetrahydrofolate + L-Homocysteine <=> Tetrahydrofolate + L-Methionine (R00946, EC 2.1.1.13). Catalysed by 5-methyltetrahydrofolate--homocysteine methyltransferase: metH (RJD24_06125).
Adenosyl cobyrinate hexaamide <=> Adenosyl cobinamide. ATP + Adenosyl cobyrinate hexaamide + (R)-1-Aminopropan-2-ol <=> ADP + Orthophosphate + Adenosyl cobinamide (R07302, EC 6.3.1.10). Catalysed by adenosylcobinamide-phosphate synthase: cbiB (RJD24_05965).
Adenosyl cobyrinate hexaamide <=> Adenosyl cobinamide phosphate. Adenosyl cobyrinate hexaamide + D-1-Aminopropan-2-ol O-phosphate + ATP <=> Adenosyl cobinamide phosphate + ADP + Orthophosphate (R06529, EC 6.3.1.10). Catalysed by adenosylcobinamide-phosphate synthase: cbiB.
Dimethylbenzimidazole <=> N1-(5-Phospho-alpha-D-ribosyl)-5,6-dimethylbenzimidazole. Nicotinate D-ribonucleotide + Dimethylbenzimidazole <=> Nicotinate + N1-(5-Phospho-alpha-D-ribosyl)-5,6-dimethylbenzimidazole + H+ (R04148, EC 2.4.2.21). Catalysed by nicotinate-nucleotide--dimethylbenzimidazole phosphoribosyltransferase: cobT (RJD24_09660).
Adenosine-GDP-cobinamide + alpha-Ribazole <=> Cobamide coenzyme. Cobamide coenzyme + GMP <=> Adenosine-GDP-cobinamide + alpha-Ribazole (R05223, EC 2.7.8.26). Catalysed by adenosylcobinamide-GDP ribazoletransferase: RJD24_05985.
(S)-3-Hydroxy-3-methylglutaryl-CoA <=> Acetoacetate. (S)-3-Hydroxy-3-methylglutaryl-CoA <=> Acetyl-CoA + Acetoacetate (R01360, EC 4.1.3.4). Catalysed by hydroxymethylglutaryl-CoA lyase: RJD24_04130.
N-Acetyl-L-glutamate <=> N-Acetyl-L-glutamate 5-phosphate. ATP + N-Acetyl-L-glutamate <=> ADP + N-Acetyl-L-glutamate 5-phosphate (R02649, EC 2.7.2.8). Catalysed by acetylglutamate kinase: argB (RJD24_15150).
N-Acetyl-L-glutamate 5-phosphate <=> N-Acetyl-L-glutamate 5-semialdehyde. N-Acetyl-L-glutamate 5-semialdehyde + Orthophosphate + NADP+ <=> N-Acetyl-L-glutamate 5-phosphate + NADPH + H+ (R03443, EC 1.2.1.38). Catalysed by N-acetyl-gamma-glutamyl-phosphate reductase: argC (RJD24_15160).
Anthraniloyl-CoA <=> 2-Methylquinolin-4-ol. Anthraniloyl-CoA + 2 Malonyl-CoA <=> 2-Methylquinolin-4-ol + 3 CO2 + 3 CoA (R12049, EC 2.3.1.-). Catalysed by acyl carrier protein: acpP (RJD24_13610).
Indoleglycerol phosphate <=> Indole. Indoleglycerol phosphate <=> Indole + D-Glyceraldehyde 3-phosphate (R02340, EC 4.2.1.20). Catalysed by tryptophan synthase alpha chain: trpA (RJD24_06310).
Pantetheine 4'-phosphate <=> Dephospho-CoA. ATP + Pantetheine 4'-phosphate <=> Diphosphate + Dephospho-CoA (R03035, EC 2.7.7.3). Catalysed by pantetheine-phosphate adenylyltransferase: coaD (RJD24_14035).
2,3,4,5-Tetrahydrodipicolinate <=> LL-2,6-Diaminoheptanedioate. LL-2,6-Diaminoheptanedioate + 2-Oxoglutarate <=> 2,3,4,5-Tetrahydrodipicolinate + L-Glutamate + H2O (R07613, EC 2.6.1.83). Catalysed by LL-diaminopimelate aminotransferase: RJD24_20360.
Acetyl phosphate <=> Acetyl-CoA. Acetyl-CoA + Orthophosphate <=> CoA + Acetyl phosphate (R00230, EC 2.3.1.8). Catalysed by phosphate acetyltransferase: pta (RJD24_01910).
CO2 <=> CO. CO + H2O + 2 Oxidized ferredoxin <=> CO2 + 2 Reduced ferredoxin + 2 H+ (R07157, EC 1.2.7.4). Catalysed by anaerobic carbon-monoxide dehydrogenase catalytic subunit: cooS (RJD24_10570).
2-Oxo-3-hydroxy-4-phosphobutanoate <=> O-Phospho-4-hydroxy-L-threonine. O-Phospho-4-hydroxy-L-threonine + 2-Oxoglutarate <=> 2-Oxo-3-hydroxy-4-phosphobutanoate + L-Glutamate (R05085, EC 2.6.1.52). Catalysed by phosphoserine aminotransferase: serC.
D-Galactonate <=> 2-Dehydro-3-deoxy-D-galactonate. D-Galactonate <=> 2-Dehydro-3-deoxy-D-galactonate + H2O (R03033, EC 4.2.1.6). Catalysed by galactonate dehydratase: dgoD (RJD24_17810).
Thiamin monophosphate <=> Thiamine. Thiamin monophosphate + H2O <=> Thiamine + Orthophosphate (R02135, EC 3.1.3.100). Catalysed by ribosome biogenesis GTPase / thiamine phosphate phosphatase: rsgA (RJD24_13680).
UDP-N-acetyl-alpha-D-glucosamine <=> UDP-2-acetamido-4-dehydro-2,6-dideoxyglucose. UDP-N-acetyl-alpha-D-glucosamine <=> UDP-2-acetamido-4-dehydro-2,6-dideoxyglucose + H2O (R10266, EC 4.2.1.135). Catalysed by UDP-N-acetylglucosamine 4,6-dehydratase: RJD24_02420.
2-trans,6-trans-Farnesal <=> Farnesoic acid. 2-trans,6-trans-Farnesal + NAD+ + H2O <=> Farnesoic acid + NADH + H+ (R08146, EC 1.2.1.3). Catalysed by aldehyde dehydrogenase (NAD+): RJD24_17300.
Isocitrate <=> Glyoxylate. Isocitrate <=> Succinate + Glyoxylate (R00479, EC 4.1.3.1). Catalysed by isocitrate/methylisocitrate lyase: aceA.
L-Threonine <=> 2-Oxobutanoate. L-Threonine <=> 2-Oxobutanoate + Ammonia (R00996, EC 4.3.1.19). Catalysed by threonine dehydratase: ilvA (RJD24_11825).
7,8-Dihydroneopterin 3'-triphosphate <=> 6-Pyruvoyltetrahydropterin. 7,8-Dihydroneopterin 3'-triphosphate <=> 6-Pyruvoyltetrahydropterin + Triphosphate (R04286, EC 4.2.3.12). Catalysed by 6-pyruvoyltetrahydropterin/6-carboxytetrahydropterin synthase: queD.
dTMP <=> dTDP. ATP + dTMP <=> ADP + dTDP (R02094, EC 2.7.4.9). Catalysed by dTMP kinase: tmk (RJD24_01150).
dTDP <=> dTTP. ATP + dTDP <=> ADP + dTTP (R02093, EC 2.7.4.6). Catalysed by nucleoside-diphosphate kinase: ndk.
Ammonia <=> L-Glutamine. ATP + L-Glutamate + Ammonia <=> ADP + Orthophosphate + L-Glutamine (R00253, EC 6.3.1.2). Catalysed by glutamine synthetase: glnA (RJD24_12910).
Chorismate <=> Anthranilate. Chorismate + Ammonia <=> Anthranilate + Pyruvate + H2O (R00985, EC 4.1.3.27). Catalysed by anthranilate synthase component I: trpE (RJD24_06285).
Chorismate <=> Anthranilate. Chorismate + L-Glutamine <=> Anthranilate + Pyruvate + L-Glutamate (R00986, EC 4.1.3.27). Catalysed by anthranilate synthase component I: trpE.
Anthranilate <=> N-(5-Phospho-D-ribosyl)anthranilate. N-(5-Phospho-D-ribosyl)anthranilate + Diphosphate <=> Anthranilate + 5-Phospho-alpha-D-ribose 1-diphosphate (R01073, EC 2.4.2.18). Catalysed by anthranilate phosphoribosyltransferase: trpD (RJD24_06290).
Indoleglycerol phosphate <=> L-Tryptophan. L-Serine + Indoleglycerol phosphate <=> L-Tryptophan + D-Glyceraldehyde 3-phosphate + H2O (R02722, EC 4.2.1.20). Catalysed by tryptophan synthase alpha chain: trpA.
(2R)-3-Sulfolactate <=> 3-Sulfopyruvate. (2R)-3-Sulfolactate + NAD+ <=> 3-Sulfopyruvate + NADH + H+ (R07136, EC 1.1.1.37). Catalysed by malate dehydrogenase: mdh.
L-Aspartate 4-semialdehyde <=> L-2,4-Diaminobutanoate. L-Glutamate + L-Aspartate 4-semialdehyde <=> 2-Oxoglutarate + L-2,4-Diaminobutanoate (R06977, EC 2.6.1.76). Catalysed by diaminobutyrate-2-oxoglutarate transaminase: ectB (RJD24_20470).
L-2,4-Diaminobutanoate <=> N(gamma)-Acetyldiaminobutyrate. L-2,4-Diaminobutanoate + Acetyl-CoA <=> N(gamma)-Acetyldiaminobutyrate + CoA (R06978, EC 2.3.1.178). Catalysed by L-2,4-diaminobutyric acid acetyltransferase: ectA (RJD24_20465).
L-Tyrosine <=> 3-(4-Hydroxyphenyl)pyruvate. L-Tyrosine + 2-Oxoglutarate <=> 3-(4-Hydroxyphenyl)pyruvate + L-Glutamate (R00734, EC 2.6.1.9). Catalysed by histidinol-phosphate aminotransferase: hisC.
O-Phospho-L-homoserine <=> L-Threonine. O-Phospho-L-homoserine + H2O <=> L-Threonine + Orthophosphate (R01466, EC 4.2.3.1). Catalysed by threonine synthase: thrC (RJD24_18320).
Dephospho-CoA <=> CoA. ATP + Dephospho-CoA <=> ADP + CoA (R00130, EC 2.7.1.24). Catalysed by dephospho-CoA kinase: coaE (RJD24_16425).
GTP <=> (8S)-3',8-Cyclo-7,8-dihydroguanosine 5'-triphosphate. GTP + S-Adenosyl-L-methionine + Reduced acceptor <=> (8S)-3',8-Cyclo-7,8-dihydroguanosine 5'-triphosphate + 5'-Deoxyadenosine + L-Methionine + Acceptor (R09394, EC 4.1.99.22). Catalysed by GTP 3',8-cyclase: moaA (RJD24_11615).
(8S)-3',8-Cyclo-7,8-dihydroguanosine 5'-triphosphate <=> Precursor Z. (8S)-3',8-Cyclo-7,8-dihydroguanosine 5'-triphosphate + H2O <=> Precursor Z + Diphosphate (R11372, EC 4.6.1.17). Catalysed by cyclic pyranopterin monophosphate synthase: moaC (RJD24_21415).
L-Serine <=> Pyruvate. L-Serine <=> Pyruvate + Ammonia (R00220, EC 4.3.1.19). Catalysed by threonine dehydratase: ilvA.
3-Aminopropanal <=> beta-Alanine. 3-Aminopropanal + NAD+ + H2O <=> beta-Alanine + NADH + H+ (R00904, EC 1.2.1.3). Catalysed by aldehyde dehydrogenase (NAD+): RJD24_17300.
1D-myo-Inositol 3-phosphate <=> myo-Inositol. 1D-myo-Inositol 3-phosphate + H2O <=> myo-Inositol + Orthophosphate (R01187, EC 3.1.3.25). Catalysed by myo-inositol-1(or 4)-monophosphatase: RJD24_14205.
N4-Acetylaminobutanal <=> 4-Acetamidobutanoate. N4-Acetylaminobutanal + NAD+ + H2O <=> 4-Acetamidobutanoate + NADH + H+ (R05050, EC 1.2.1.3). Catalysed by aldehyde dehydrogenase (NAD+): RJD24_17300.
2,5-Dioxopentanoate <=> 2-Oxoglutarate. 2,5-Dioxopentanoate + NADP+ + H2O <=> 2-Oxoglutarate + NADPH + H+ (R00264, EC 1.2.1.3). Catalysed by aldehyde dehydrogenase (NAD+): RJD24_17300.
(S)-1-Pyrroline-5-carboxylate <=> L-Proline. L-Proline + NAD+ <=> (S)-1-Pyrroline-5-carboxylate + NADH + H+ (R01248, EC 1.5.1.2). Catalysed by pyrroline-5-carboxylate reductase: proC.
Succinate semialdehyde <=> Succinate. Succinate semialdehyde + NAD+ + H2O <=> Succinate + NADH + H+ (R00713, EC 1.2.1.16). Catalysed by succinate-semialdehyde dehydrogenase / glutarate-semialdehyde dehydrogenase: RJD24_20115.
Succinate semialdehyde <=> Succinate. Succinate semialdehyde + NADP+ + H2O <=> Succinate + NADPH + H+ (R00714, EC 1.2.1.16, 1.2.1.79). Catalysed by succinate-semialdehyde dehydrogenase / glutarate-semialdehyde dehydrogenase: RJD24_20115.
CDP-diacylglycerol <=> Phosphatidylserine. CDP-diacylglycerol + L-Serine <=> CMP + Phosphatidylserine (R01800, EC 2.7.8.8). Catalysed by CDP-diacylglycerol---serine O-phosphatidyltransferase: pssA (RJD24_07195).
Fe-coproporphyrin III <=> Heme. Fe-coproporphyrin III + 2 S-Adenosyl-L-methionine <=> Heme + 2 CO2 + 2 5'-Deoxyadenosine + 2 L-Methionine (R12002, EC 1.3.98.6). Catalysed by AdoMet-dependent heme synthase: RJD24_15115.
L-Arogenate <=> L-Phenylalanine. L-Arogenate <=> L-Phenylalanine + H2O + CO2 (R00691, EC 4.2.1.51). Catalysed by prephenate dehydratase: pheA.
L-Glutamate 5-semialdehyde <=> L-Glutamate. L-Glutamate 5-semialdehyde + NADP+ + H2O <=> L-Glutamate + NADPH + H+ (R13148, EC 1.2.1.88). Catalysed by 1-pyrroline-5-carboxylate dehydrogenase: pruA (RJD24_05525), pruA (RJD24_14500), pruA (RJD24_16935).
Starch <=> D-Glucose 1-phosphate. Starch + Orthophosphate <=> Amylose + D-Glucose 1-phosphate (R02111, EC 2.4.1.1). Catalysed by pullulanase: pulA (RJD24_16855).
UDP-N-acetyl-alpha-D-glucosamine <=> UDP-N-acetyl-D-mannosamine (R00420, EC 5.1.3.14). Catalysed by UDP-N-acetylglucosamine 2-epimerase (non-hydrolysing): wecB (RJD24_19870).
Ubiquinone + NADH + H+ => Ubiquinol + NAD+. Ubiquinone + NADH + H+ + 4 H+ <=> Ubiquinol + NAD+ + 4 H+ (R11945, EC 7.1.1.2). Catalysed by NADH-quinone oxidoreductase subunit H: nuoH (RJD24_02205); NADH-quinone oxidoreductase subunit K: nuoK (RJD24_02220); NADH-quinone oxidoreductase subunit L: nuoL (RJD24_02225).
D-Ribose 5-phosphate + D-Glyceraldehyde 3-phosphate + L-Glutamine <=> Pyridoxal phosphate. D-Ribose 5-phosphate + D-Glyceraldehyde 3-phosphate + L-Glutamine <=> Pyridoxal phosphate + L-Glutamate + 3 H2O + Orthophosphate (R10089, EC 4.3.3.6). Catalysed by pyridoxal 5'-phosphate synthase pdxS subunit: pdxS (RJD24_01330); pyridoxal 5'-phosphate synthase pdxT subunit: pdxT (RJD24_01325).
2-Oxoadipate <=> Glutaryl-CoA. 2-Oxoadipate + CoA + NAD+ <=> Glutaryl-CoA + CO2 + NADH + H+ (R01933, EC 1.2.1.-). Catalysed by dihydrolipoyl dehydrogenase: lpdA; 2-oxoglutarate dehydrogenase E2 component (dihydrolipoamide succinyltransferase): odhB.
Malonyl-[acyl-carrier protein] + Hexadecanoyl-[acp] <=> 3-Oxostearoyl-[acp]. Hexadecanoyl-[acp] + Malonyl-[acyl-carrier protein] <=> 3-Oxostearoyl-[acp] + Acyl-carrier protein + CO2 (R07762, EC 2.3.1.179). Catalysed by 3-oxoacyl-[acyl-carrier-protein] synthase II: fabF.
3-Oxostearoyl-[acp] <=> (3R)-3-Hydroxyoctadecanoyl-[acyl-carrier protein]. 3-Oxostearoyl-[acp] + NADPH + H+ <=> (3R)-3-Hydroxyoctadecanoyl-[acyl-carrier protein] + NADP+ (R07763, EC 1.1.1.100). Catalysed by 3-oxoacyl-[acyl-carrier protein] reductase: RJD24_09695, RJD24_13060, fabG.
(3R)-3-Hydroxyoctadecanoyl-[acyl-carrier protein] <=> (2E)-Octadecenoyl-[acp]. (3R)-3-Hydroxyoctadecanoyl-[acyl-carrier protein] <=> (2E)-Octadecenoyl-[acp] + H2O (R07764, EC 2.3.1.-, 4.2.1.-). Catalysed by 3-hydroxyacyl-[acyl-carrier-protein] dehydratase: fabZ.
(2E)-Octadecenoyl-[acp] <=> Octadecanoyl-[acyl-carrier protein]. (2E)-Octadecenoyl-[acp] + NADH + H+ <=> Octadecanoyl-[acyl-carrier protein] + NAD+ (R07765, EC 1.3.1.9). Catalysed by enoyl-[acyl-carrier protein] reductase I: fabI.
Retinol <=> Retinal. Retinol + NAD+ <=> Retinal + NADH + H+ (R02124, EC 1.1.1.1). Catalysed by S-(hydroxymethyl)glutathione dehydrogenase / alcohol dehydrogenase: RJD24_08390.
CoA <=> Acyl-carrier protein. CoA + Apo-[acyl-carrier protein] <=> Adenosine 3',5'-bisphosphate + Acyl-carrier protein (R01625, EC 2.7.8.7). Catalysed by holo-[acyl-carrier protein] synthase: acpS (RJD24_00135).
Propanoyl-CoA <=> Propanoyl phosphate. Propanoyl-CoA + Orthophosphate <=> Propanoyl phosphate + CoA (R00921, EC 2.3.1.8). Catalysed by phosphate acetyltransferase: pta.
Fumarate <=> L-Aspartate. L-Aspartate <=> Fumarate + Ammonia (R00490, EC 4.3.1.1). Catalysed by aspartate ammonia-lyase: RJD24_08380.
L-Glutamate <=> L-Glutamine. L-Glutamine + H2O <=> L-Glutamate + Ammonia (R00256, EC 3.5.1.2). Catalysed by glutaminase: glsA (RJD24_14160); phosphoribosylformylglycinamidine synthase subunit PurQ / glutaminase: purQ.
L-Glutamate <=> D-Glutamate (R00260, EC 5.1.1.3). Catalysed by glutamate racemase: racE (RJD24_16145).
L-Glutamate <=> (S)-1-Pyrroline-5-carboxylate. (S)-1-Pyrroline-5-carboxylate + NAD+ + 2 H2O <=> L-Glutamate + NADH + H+ (R00707, EC 1.2.1.88). Catalysed by 1-pyrroline-5-carboxylate dehydrogenase: pruA.
L-erythro-4-Hydroxyglutamate <=> L-1-Pyrroline-3-hydroxy-5-carboxylate. L-1-Pyrroline-3-hydroxy-5-carboxylate + NAD+ + 2 H2O <=> L-erythro-4-Hydroxyglutamate + NADH + H+ (R04444, EC 1.2.1.88). Catalysed by 1-pyrroline-5-carboxylate dehydrogenase: pruA.
L-erythro-4-Hydroxyglutamate <=> L-1-Pyrroline-3-hydroxy-5-carboxylate. L-1-Pyrroline-3-hydroxy-5-carboxylate + NADP+ + 2 H2O <=> L-erythro-4-Hydroxyglutamate + NADPH + H+ (R04445, EC 1.2.1.88). Catalysed by 1-pyrroline-5-carboxylate dehydrogenase: pruA.
L-erythro-4-Hydroxyglutamate <=> L-4-Hydroxyglutamate semialdehyde. L-erythro-4-Hydroxyglutamate + NADH + H+ <=> L-4-Hydroxyglutamate semialdehyde + NAD+ + H2O (R05051, EC 1.2.1.88). Catalysed by 1-pyrroline-5-carboxylate dehydrogenase: pruA.
(4R)-4-Hydroxy-2-oxoglutarate <=> L-erythro-4-Hydroxyglutamate. D-Aspartate + (4R)-4-Hydroxy-2-oxoglutarate <=> Oxaloacetate + L-erythro-4-Hydroxyglutamate (R05053, EC 2.6.1.21). Catalysed by D-alanine transaminase: dat (RJD24_04955).
Glycine <=> L-Threonine. L-Threonine <=> Glycine + Acetaldehyde (R00751, EC 4.1.2.48). Catalysed by threonine aldolase: ltaE (RJD24_17020).
L-Threonine <=> L-2-Amino-3-oxobutanoic acid. L-Threonine + NAD+ <=> L-2-Amino-3-oxobutanoic acid + NADH + H+ (R01465, EC 1.1.1.103). Catalysed by threonine 3-dehydrogenase: tdh (RJD24_12990).
Ammonia <=> Hydroxylamine. Ammonia + NAD+ + H2O <=> Hydroxylamine + NADH + H+ (R00143, EC 1.7.99.1). Catalysed by hydroxylamine reductase: hcp (RJD24_11805).
Acetaldehyde <=> Acetate. Acetaldehyde + NAD+ + H2O <=> Acetate + NADH + H+ (R00710, EC 1.2.1.3). Catalysed by aldehyde dehydrogenase (NAD+): RJD24_17300.
Pyruvate <=> Acetyl-CoA. Pyruvate + CoA + NAD+ <=> Acetyl-CoA + CO2 + NADH + H+ (R00209, EC 1.2.1.104). Catalysed by pyruvate dehydrogenase E1 component subunit alpha: pdhA (RJD24_14275); dihydrolipoyl dehydrogenase: lpdA; pyruvate dehydrogenase E2 component (dihydrolipoyllysine-residue acetyltransferase): RJD24_14265.
Pyruvate <=> Acetyl-CoA. Acetyl-CoA + Formate <=> CoA + Pyruvate (R00212, EC 2.3.1.54). Catalysed by formate C-acetyltransferase: pflB (RJD24_10525).
Pyruvate <=> L-Cysteine. L-Cysteine + H2O <=> Hydrogen sulfide + Pyruvate + Ammonia (R00782, EC 4.4.1.13). Catalysed by cysteine-S-conjugate beta-lyase: metC.
L-Cystine <=> Thiocysteine. L-Cystine + H2O <=> Pyruvate + Ammonia + Thiocysteine (R02408, EC 4.4.1.13). Catalysed by cysteine-S-conjugate beta-lyase: metC.
Pyruvate <=> D-Alanine. D-Alanine + 2-Oxoglutarate <=> Pyruvate + D-Glutamate (R01148, EC 2.6.1.21). Catalysed by D-alanine transaminase: dat.
Pyruvate <=> D-Alanine. D-Amino acid + Pyruvate <=> 2-Oxo acid + D-Alanine (R01344, EC 2.6.1.21). Catalysed by D-alanine transaminase: dat.
Phosphoenolpyruvate <=> Pyruvate. Nucleoside triphosphate + Pyruvate <=> NDP + Phosphoenolpyruvate (R02320, EC 2.7.1.40). Catalysed by pyruvate kinase: pyk.
Oxaloacetate <=> L-Aspartate. L-Aspartate + H2O + Oxygen <=> Oxaloacetate + Ammonia + Hydrogen peroxide (R00357, EC 1.4.3.16). Catalysed by L-aspartate oxidase: nadB.
2-Oxoglutarate <=> Succinyl-CoA. 2-Oxoglutarate + CoA + NAD+ <=> Succinyl-CoA + CO2 + NADH + H+ (R08549, EC 1.2.1.105). Catalysed by dihydrolipoyl dehydrogenase: lpdA; 2-oxoglutarate dehydrogenase E2 component (dihydrolipoamide succinyltransferase): odhB.
D-Glutamate <=> D-Glutamine. D-Glutamine + H2O <=> D-Glutamate + Ammonia (R01579, EC 3.5.1.2). Catalysed by glutaminase: glsA; phosphoribosylformylglycinamidine synthase subunit PurQ / glutaminase: purQ.
(S)-Methylmalonate semialdehyde <=> Methylmalonate. (S)-Methylmalonate semialdehyde + NAD+ + H2O <=> Methylmalonate + NADH + H+ (R03869, EC 1.2.1.3). Catalysed by aldehyde dehydrogenase (NAD+): RJD24_17300.
D-Phenylalanine <=> Phenylpyruvate. D-Phenylalanine + 2-Oxoglutarate <=> Phenylpyruvate + D-Glutamate (R01582, EC 2.6.1.21). Catalysed by D-alanine transaminase: dat.
2-Phenylacetamide <=> Phenylacetic acid. 2-Phenylacetamide + H2O <=> Phenylacetic acid + Ammonia (R02540, EC 3.5.1.4). Catalysed by amidase: RJD24_12400.
L-Phenylalanine <=> 2-Phenylacetamide. L-Phenylalanine + Oxygen <=> 2-Phenylacetamide + CO2 (R00698, EC 1.11.1.21). Catalysed by catalase-peroxidase: katG (RJD24_20790).

Name of this pathway: Metabolic pathways - Bacillaceae bacterium IKA-2
KEGG pathway bbam01100
